Lipopolysaccharide Biosynthesis / Recycling in Bacillus thuringiensis serovar konkukian str 97 27
Subsystem of EMBL GEMs Bacillus thuringiensis serovar konkukian str 97 27, a genome-scale metabolic model of Bacillus thuringiensis serovar konkukian str 97 27. It holds 4 reactions.
The model file names no subsystems; reactions are grouped by the subsystem or pathway that their identifiers have in BiGG, VMH, KEGG or MetaCyc, so a group may be only a fragment of its pathway.

1. Galactosyltransferase LPS O antigen biosynthesis
   Undecaprenyl phosphate + UDPgalactose -> UMP + Undecaprenyl-diphosphate-galactose  (cytosol)

2. Rhamnosyl transferase LPS O antigen biosynthesis
   DTDP-L-rhamnose + Undecaprenyl-diphosphate-galactose -> DTDP + H+ + Undecaprenyl-diphosphate-galactose-rhamnose  (cytosol)

3. Mannosyl transferase LPS O antigen biosynthesis
   GDP-D-mannose + Undecaprenyl-diphosphate-galactose-rhamnose -> GDP + H+ + Undecaprenyl-diphosphate-galactose-rhamnose-mannose  (cytosol)

4. Abequosyl transferase LPS O antigen biosynthesis
   Undecaprenyl-diphosphate-galactose-rhamnose-mannose + CDP-abequose -> CDP + H+ + Undecaprenyl diphosphate galactose-rhamnose-mannose-abequose  (cytosol)